Beijerinckiaceae (asaldivar93/cobra): Exchange and demand reactions
Organism: an organism or community that the file does not name
111 reactions.

Boundary reactions, periplasm, both ways: H2O; CPD-17931.

Boundary reactions, cytosol, both ways: H2O; Acyl carrier protein; 5 Methyltetrahydropteroyltri L glutamate; Tetrahydropteroyltri L glutamate; Guanine34-in-tRNAs; S-Adenosyl-4-methylthio-2-oxobutanoate; Hpr-pi-phospho-L-histidines; Unsulfurated-Sulfur-Acceptors; a; LysW-C-Terminal-L-Glutamate; Cysteine-Desulfurase-L-cysteine; D-alanine-carrier-protein; Oxidized thioredoxin; Sulfur-Carrier-Proteins-ThiI; Thi-S; Fe4S4(+); (S)-2-Hydroxyglutarate.

Boundary reactions, periplasm, leaves the system: Sodium; Acyl carrier protein; Di trans poly cis Undecaprenyl diphosphate.

Boundary reactions, cytosol, leaves the system: Thymidine 5'-(trihydrogen diphosphate), P'-(6-deoxy-beta-L-mannopyranosyl) ester; Formamide; entidad molecular; 2-Acetamido-2-deoxy-D-glucose; 2,4,5,6-pyrimidinetetrol; Ethanolamine; Alcohol; (2R)-(-)-2-hydroxypropylamine; Inorganic triphosphate; Cysteine-Desulfurase-L-cysteine; Glycolaldehyde; Fe4S4(2+); Hydrogen peroxide; Hpr-Histidine; Diphosphate; Phosphate; Nicotinamide adenine dinucleotide; Nicotinamide adenine dinucleotide phosphate; (+)-dethiobiotin.

Boundary reactions, extracellular, leaves the system: L-ALPHA-ALANINE; ARG; ASN; L-ASPARTATE; CYS; GLT; GLN; HIS; GLY; ILE; LEU; LYS; PHE; PRO; SER; THR; TRP; TYR; VAL; RIBOSE-5P; FRUCTOSE-16-DIPHOSPHATE; FRUCTOSE-6P; GAP; CPD-2961; 2-KETO-3-DEOXY-6-P-GLUCONATE; G3P; PHOSPHO-ENOL-PYRUVATE; PYRUVATE; ACETYL-COA; SUC; MAL; FUM; CIT; GLYCERATE; PPI; THIAMINE-PYROPHOSPHATE; RIBOFLAVIN; ADENOSYLCOBALAMIN; Ubiquinols; CO-A; FMN; 10-FORMYL-THF; FAD; GLUTATHIONE; 2-OCTAPRENYLPHENOL; METHYLENE-THF; PYRIDOXAL_PHOSPHATE; S-ADENOSYLMETHIONINE; THF; Menaquinols; PROTOHEME; GDP-MANNOSE; Glycogens; SUCROSE; NITROGEN-MOLECULE; HYDROGEN-MOLECULE; ETOH; PROPIONATE; PROPANE-1-2-DIOL; CPD-10353; BUTANEDIOL; BUTANOL; ACETONE; FORMATE; CARBON-DIOXIDE; ACET; BUTYRIC_ACID; CARBON-MONOXIDE; PUTRESCINE; Poly-Hydroxybutyrate.